One subsystem of AGORA2 Escherichia coli P0301867 2, a genome-scale metabolic model of Escherichia coli P0301867 2, version 2.01: 1143 reactions (part 3 of 6).

- cytosine [periplasm] + H+ [periplasm] -> cytosine [cytosol] + H+ [cytosol]. cytosine transport in via proton symport, periplasmatic, no gene assigned.
- crotonobetaine [extracellular space] <-> crotonobetaine [periplasm]. crotonobetaine diffusion extracellular to periplasm, no gene assigned.
- crotonobetaine [cytosol] -> crotonobetaine [periplasm]. Crotonobetaine transport, periplasmatic, no gene assigned.
- Cu2+ [extracellular space] <-> Cu2+ [periplasm]. Cu2+ diffusion extracellular to periplasm, no gene assigned.
- ATP [cytosol] + Cu2+ [periplasm] + H2O [cytosol] -> ADP [cytosol] + Cu2+ [cytosol] + H+ [cytosol] + phosphate [cytosol]. Copper transport via ABC system, periplasmatic, no gene assigned.
- ATP [cytosol] + Cu2+ [cytosol] + H2O [cytosol] -> ADP [cytosol] + Cu2+ [periplasm] + H+ [cytosol] + phosphate [cytosol]. Copper export via ATPase, periplasmatic, no gene assigned.
- cerivastatin-M1-glucuronide [extracellular space] <-> cerivastatin-M1-glucuronide [periplasm]. cerivastatin-M1-glucuronide diffusion extracellular to periplasm, no gene assigned.
- cerivastatin-M1-glucuronide [periplasm] + H+ [periplasm] -> cerivastatin-M1-glucuronide [cytosol] + H+ [cytosol]. Glucuronate transport in via proton symport cerivastatin-M1-glucuronide, periplasmatic, no gene assigned.
- cerivastatin-M23-glucuronide [extracellular space] <-> cerivastatin-M23-glucuronide [periplasm]. cerivastatin-M23-glucuronide diffusion extracellular to periplasm, no gene assigned.
- cerivastatin-M23-glucuronide [periplasm] + H+ [periplasm] -> cerivastatin-M23-glucuronide [cytosol] + H+ [cytosol]. Glucuronate transport in via proton symport cerivastatin-M23-glucuronide, periplasmatic, no gene assigned.
- Cyanate [extracellular space] <-> Cyanate [periplasm]. Cyanate diffusion extracellular to periplasm, no gene assigned.
- Cyanate [periplasm] + H+ [periplasm] -> Cyanate [cytosol] + H+ [cytosol]. Cyanate transport via proton symport, periplasmatic, no gene assigned.
- Cytidine [extracellular space] <-> Cytidine [periplasm]. Cytidine diffusion extracellular to periplasm, no gene assigned.
- Cytidine [periplasm] + H+ [periplasm] -> Cytidine [cytosol] + H+ [cytosol]. cytidine transport in via proton symport, periplasmatic, no gene assigned.
- Cytidine [periplasm] + Sodium [periplasm] -> Cytidine [cytosol] + Sodium [cytosol]. Cytidine Transport in via Sodium Symport, periplasmatic, no gene assigned.
- Clonazepam [extracellular space] <-> Clonazepam [periplasm]. Clonazepam diffusion extracellular to periplasm, no gene assigned.
- Deaminated Amiodarone Glucuronide (M14) [extracellular space] <-> Deaminated Amiodarone Glucuronide (M14) [periplasm]. Deaminated Amiodarone Glucuronide (M14) diffusion extracellular to periplasm, no gene assigned.
- Deaminated Amiodarone Glucuronide (M14) [periplasm] + H+ [periplasm] -> Deaminated Amiodarone Glucuronide (M14) [cytosol] + H+ [cytosol]. Glucuronate transport in via proton symport Deaminated Amiodarone Glucuronide (M14), periplasmatic, no gene assigned.
- Deaminated Amiodarone (M5) [cytosol] -> Deaminated Amiodarone (M5) [periplasm]. beta-glucuronidase reaction product export Deaminated Amiodarone (M5), periplasmatic, no gene assigned.
- Deaminated Amiodarone (M5) [extracellular space] <-> Deaminated Amiodarone (M5) [periplasm]. Deaminated Amiodarone (M5) diffusion extracellular to periplasm, no gene assigned.
- 2-deoxyadenosine [extracellular space] <-> 2-deoxyadenosine [periplasm]. 2-deoxyadenosine diffusion extracellular to periplasm, no gene assigned.
- 2-deoxyadenosine [periplasm] + H+ [periplasm] <-> 2-deoxyadenosine [cytosol] + H+ [cytosol]. deoxyadenosine transport in via proton symport reversible, periplasmatic, no gene assigned.
- Diclofenac Acyl Glucuronide [extracellular space] <-> Diclofenac Acyl Glucuronide [periplasm]. Diclofenac Acyl Glucuronide diffusion extracellular to periplasm, no gene assigned.
- Diclofenac Acyl Glucuronide [periplasm] + H+ [periplasm] -> Diclofenac Acyl Glucuronide [cytosol] + H+ [cytosol]. Glucuronate transport in via proton symport Diclofenac Acyl Glucuronide, periplasmatic, no gene assigned.
- Diclofenac [cytosol] -> Diclofenac [periplasm]. beta-glucuronidase reaction product export Diclofenac, periplasmatic, no gene assigned.
- Diclofenac [extracellular space] <-> Diclofenac [periplasm]. Diclofenac diffusion extracellular to periplasm, no gene assigned.
- Deoxycytidine [extracellular space] <-> Deoxycytidine [periplasm]. Deoxycytidine diffusion extracellular to periplasm, no gene assigned.
- Deoxycytidine [periplasm] + H+ [periplasm] <-> Deoxycytidine [cytosol] + H+ [cytosol]. deoxycytidine transport in via proton symport reversible, periplasmatic, no gene assigned.
- Di-N-Desethylamiodarone Glucuronide Conjugate (DDEA_Glc) [extracellular space] <-> Di-N-Desethylamiodarone Glucuronide Conjugate (DDEA_Glc) [periplasm]. Di-N-Desethylamiodarone Glucuronide Conjugate (DDEA_Glc)  diffusion extracellular to periplasm, no gene assigned.
- Di-N-Desethylamiodarone Glucuronide Conjugate (DDEA_Glc) [periplasm] + H+ [periplasm] -> Di-N-Desethylamiodarone Glucuronide Conjugate (DDEA_Glc) [cytosol] + H+ [cytosol]. Glucuronate transport in via proton symport Di-N-Desethylamiodarone Glucuronide Conjugate (DDEA_Glc), periplasmatic, no gene assigned.
- Di-N-Desethylamiodarone (DDEA) [cytosol] -> Di-N-Desethylamiodarone (DDEA) [periplasm]. beta-glucuronidase reaction product export Di-N-Desethylamiodarone (DDEA), periplasmatic, no gene assigned.
- Di-N-Desethylamiodarone (DDEA) [extracellular space] <-> Di-N-Desethylamiodarone (DDEA) [periplasm]. Di-N-Desethylamiodarone (DDEA)  diffusion extracellular to periplasm, no gene assigned.
- Desmethylastemozole Glucuronide [extracellular space] <-> Desmethylastemozole Glucuronide [periplasm]. Desmethylastemozole Glucuronide diffusion extracellular to periplasm, no gene assigned.
- Desmethylastemozole Glucuronide [periplasm] + H+ [periplasm] -> Desmethylastemozole Glucuronide [cytosol] + H+ [cytosol]. Glucuronate transport in via proton symport Desmethylastemozole Glucuronide, periplasmatic, no gene assigned.
- Desmethylastemizole [cytosol] -> Desmethylastemizole [periplasm]. beta-glucuronidase reaction product export Desmethylastemizole, periplasmatic, no gene assigned.
- Desmethylastemizole [extracellular space] <-> Desmethylastemizole [periplasm]. Desmethylastemizole diffusion extracellular to periplasm, no gene assigned.
- Gemcitabine [extracellular space] <-> Gemcitabine [periplasm]. Gemcitabine diffusion extracellular to periplasm, no gene assigned.
- Gemcitabine + H2O + H+ -> 2,2-Difluorodeoxyuridine + Ammonium in the periplasm. Cytidine Deaminase (Gemcitabine), periplasmatic, no gene assigned.
- 2,2-Difluorodeoxyuridine [extracellular space] <-> 2,2-Difluorodeoxyuridine [periplasm]. 2,2-Difluorodeoxyuridine diffusion extracellular to periplasm, no gene assigned.
- Deoxyguanosine [extracellular space] <-> Deoxyguanosine [periplasm]. Deoxyguanosine diffusion extracellular to periplasm, no gene assigned.
- Deoxyguanosine [periplasm] + H+ [periplasm] -> Deoxyguanosine [cytosol] + H+ [cytosol]. deoxyguanosine transport in via proton symport, periplasmatic, no gene assigned.
- 5,6-Dihydro-5-fluorouracil [extracellular space] <-> 5,6-Dihydro-5-fluorouracil [periplasm]. 5,6-Dihydro-5-fluorouracil diffusion extracellular to periplasm, no gene assigned.
- 5,6-Dihydro-5-fluorouracil [periplasm] <-> 5,6-Dihydro-5-fluorouracil [cytosol]. 5,6-Dihydro 5-Fluoro Uracil Transport via Faciliated Diffusion, periplasmatic, no gene assigned.
- 3-(2,3-Dihydroxyphenyl)propanoate [extracellular space] <-> 3-(2,3-Dihydroxyphenyl)propanoate [periplasm]. 3-(2,3-Dihydroxyphenyl)propanoate diffusion extracellular to periplasm, no gene assigned.
- 3-(2,3-Dihydroxyphenyl)propanoate [periplasm] + H+ [periplasm] <-> 3-(2,3-Dihydroxyphenyl)propanoate [cytosol] + H+ [cytosol]. 3-(2,3-Dihydroxyphenyl)propanoate transport in via proton symport reversible, periplasmatic, no gene assigned.
- Digoxin 16-Glucuronide [extracellular space] <-> Digoxin 16-Glucuronide [periplasm]. Digoxin 16-Glucuronide diffusion extracellular to periplasm, no gene assigned.
- Digoxin 16-Glucuronide [periplasm] + H+ [periplasm] -> Digoxin 16-Glucuronide [cytosol] + H+ [cytosol]. Glucuronate transport in via proton symport Digoxin 16-Glucuronide, periplasmatic, no gene assigned.
- Digoxin [cytosol] -> Digoxin [periplasm]. beta-glucuronidase reaction product export Digoxin, periplasmatic, no gene assigned.
- Digoxin [extracellular space] <-> Digoxin [periplasm]. Digoxin diffusion extracellular to periplasm, no gene assigned.
- Deoxyinosine [extracellular space] <-> Deoxyinosine [periplasm]. Deoxyinosine diffusion extracellular to periplasm, no gene assigned.
- Deoxyinosine [periplasm] + H+ [periplasm] -> Deoxyinosine [cytosol] + H+ [cytosol]. deoxyinosine transport in via proton symport, periplasmatic, no gene assigned.
- Deleobuvir Glucuronide [extracellular space] <-> Deleobuvir Glucuronide [periplasm]. Deleobuvir Glucuronide diffusion extracellular to periplasm, no gene assigned.
- Deleobuvir Glucuronide [periplasm] + H+ [periplasm] -> Deleobuvir Glucuronide [cytosol] + H+ [cytosol]. Glucuronate transport in via proton symport Deleobuvir Glucuronide, periplasmatic, no gene assigned.
- Deleobuvir [cytosol] -> Deleobuvir [periplasm]. beta-glucuronidase reaction product export Deleobuvir, periplasmatic, no gene assigned.
- Deleobuvir [extracellular space] <-> Deleobuvir [periplasm]. Deleobuvir diffusion extracellular to periplasm, no gene assigned.
- Dimethylamine [extracellular space] <-> Dimethylamine [periplasm]. Dimethylamine diffusion extracellular to periplasm, no gene assigned.
- Dimethylamine [periplasm] + H+ [periplasm] <-> Dimethylamine [cytosol] + H+ [cytosol]. Dimethylamine transport via proton symport, reversible, periplasmatic, no gene assigned.
- Dimethyl sulfoxide [extracellular space] <-> Dimethyl sulfoxide [periplasm]. Dimethyl sulfoxide diffusion extracellular to periplasm, no gene assigned.
- Dimethyl sulfide [extracellular space] <-> Dimethyl sulfide [periplasm]. Dimethyl sulfide diffusion extracellular to periplasm, no gene assigned.
- 5-O-Desmethyl Donepezil [cytosol] -> 5-O-Desmethyl Donepezil [periplasm]. beta-glucuronidase reaction product export 5-O-Desmethyl Donepezil, periplasmatic, no gene assigned.
- 5-O-Desmethyl Donepezil [extracellular space] <-> 5-O-Desmethyl Donepezil [periplasm]. 5-O-Desmethyl Donepezil diffusion extracellular to periplasm, no gene assigned.
- 6-O-Desmethyldonepezil [cytosol] -> 6-O-Desmethyldonepezil [periplasm]. beta-glucuronidase reaction product export 6-O-Desmethyldonepezil, periplasmatic, no gene assigned.
- 6-O-Desmethyldonepezil [extracellular space] <-> 6-O-Desmethyldonepezil [periplasm]. 6-O-Desmethyldonepezil diffusion extracellular to periplasm, no gene assigned.
- Donepezil Metabolite M11 [extracellular space] <-> Donepezil Metabolite M11 [periplasm]. Donepezil Metabolite M11 diffusion extracellular to periplasm, no gene assigned.
- Donepezil Metabolite M11 [periplasm] + H+ [periplasm] -> Donepezil Metabolite M11 [cytosol] + H+ [cytosol]. Glucuronate transport in via proton symport Donepezil Metabolite M11, periplasmatic, no gene assigned.
- Donepezil Metabolite M12 [extracellular space] <-> Donepezil Metabolite M12 [periplasm]. Donepezil Metabolite M12 diffusion extracellular to periplasm, no gene assigned.
- Donepezil Metabolite M12 [periplasm] + H+ [periplasm] -> Donepezil Metabolite M12 [cytosol] + H+ [cytosol]. Glucuronate transport in via proton symport Donepezil Metabolite M12, periplasmatic, no gene assigned.
- Donepezil Metabolite M13 [extracellular space] <-> Donepezil Metabolite M13 [periplasm]. Donepezil Metabolite M13 diffusion extracellular to periplasm, no gene assigned.
- Donepezil Metabolite M13 [periplasm] + H+ [periplasm] -> Donepezil Metabolite M13 [cytosol] + H+ [cytosol]. Glucuronate transport in via proton symport Donepezil Metabolite M13, periplasmatic, no gene assigned.
- Donepezil Metabolite M14 [extracellular space] <-> Donepezil Metabolite M14 [periplasm]. Donepezil Metabolite M14 diffusion extracellular to periplasm, no gene assigned.
- Donepezil Metabolite M14 [periplasm] + H+ [periplasm] -> Donepezil Metabolite M14 [cytosol] + H+ [cytosol]. Glucuronate transport in via proton symport Donepezil Metabolite M14, periplasmatic, no gene assigned.
- Donepezil Metabolite M9 [cytosol] -> Donepezil Metabolite M9 [periplasm]. beta-glucuronidase reaction product export Donepezil Metabolite M9, periplasmatic, no gene assigned.
- Donepezil Metabolite M9 [extracellular space] <-> Donepezil Metabolite M9 [periplasm]. Donepezil Metabolite M9 diffusion extracellular to periplasm, no gene assigned.
- Etravarine Dihydroxylated Glucuronide [extracellular space] <-> Etravarine Dihydroxylated Glucuronide [periplasm]. Etravarine Dihydroxylated Glucuronide diffusion extracellular to periplasm, no gene assigned.
- Etravarine Dihydroxylated Glucuronide [periplasm] + H+ [periplasm] -> Etravarine Dihydroxylated Glucuronide [cytosol] + H+ [cytosol]. Glucuronate transport in via proton symport Etravarine Dihydroxylated Glucuronide, periplasmatic, no gene assigned.
- Etravarine Dihydroxylated (M4, M5, M6) [cytosol] -> Etravarine Dihydroxylated (M4, M5, M6) [periplasm]. beta-glucuronidase reaction product export Etravarine Dihydroxylated (M4  M5  M6), periplasmatic, no gene assigned.
- Etravarine Dihydroxylated (M4, M5, M6) [extracellular space] <-> Etravarine Dihydroxylated (M4, M5, M6) [periplasm]. Etravarine Dihydroxylated (M4, M5, M6) diffusion extracellular to periplasm, no gene assigned.
- Dihydroxyvoriconazole Glucuronide [extracellular space] <-> Dihydroxyvoriconazole Glucuronide [periplasm]. Dihydroxyvoriconazole Glucuronide diffusion extracellular to periplasm, no gene assigned.
- Dihydroxyvoriconazole Glucuronide [periplasm] + H+ [periplasm] -> Dihydroxyvoriconazole Glucuronide [cytosol] + H+ [cytosol]. Glucuronate transport in via proton symport Dihydroxyvoriconazole Glucuronide, periplasmatic, no gene assigned.
- Dihydroxyvoriconazole [cytosol] -> Dihydroxyvoriconazole [periplasm]. beta-glucuronidase reaction product export Dihydroxyvoriconazole, periplasmatic, no gene assigned.
- Dihydroxyvoriconazole [extracellular space] <-> Dihydroxyvoriconazole [periplasm]. Dihydroxyvoriconazole diffusion extracellular to periplasm, no gene assigned.
- 2-deoxy-D-ribose [extracellular space] <-> 2-deoxy-D-ribose [periplasm]. 2-deoxy-D-ribose diffusion extracellular to periplasm, no gene assigned.
- ATP [cytosol] + 2-deoxy-D-ribose [periplasm] + H2O [cytosol] -> ADP [cytosol] + 2-deoxy-D-ribose [cytosol] + H+ [cytosol] + phosphate [cytosol]. Deoxyribose transport via ABC system, periplasmatic, no gene assigned.
- Deoxyuridine [extracellular space] <-> Deoxyuridine [periplasm]. Deoxyuridine diffusion extracellular to periplasm, no gene assigned.
- Deoxyuridine [periplasm] + H+ [periplasm] -> Deoxyuridine [cytosol] + H+ [cytosol]. deoxyuridine transport in via proton symport, periplasmatic, no gene assigned.
- Dextrorphan O-Glucuronide [extracellular space] <-> Dextrorphan O-Glucuronide [periplasm]. Dextrorphan O-Glucuronide diffusion extracellular to periplasm, no gene assigned.
- Dextrorphan O-Glucuronide [periplasm] + H+ [periplasm] -> Dextrorphan O-Glucuronide [cytosol] + H+ [cytosol]. Glucuronate transport in via proton symport Dextrorphan O-Glucuronide, periplasmatic, no gene assigned.
- Dextrorphan [cytosol] -> Dextrorphan [periplasm]. beta-glucuronidase reaction product export Dextrorphan, periplasmatic, no gene assigned.
- Dextrorphan [extracellular space] <-> Dextrorphan [periplasm]. Dextrorphan diffusion extracellular to periplasm, no gene assigned.
- Efavirenz Glucuronide [extracellular space] <-> Efavirenz Glucuronide [periplasm]. Efavirenz Glucuronide diffusion extracellular to periplasm, no gene assigned.
- Efavirenz Glucuronide [periplasm] + H+ [periplasm] -> Efavirenz Glucuronide [cytosol] + H+ [cytosol]. Glucuronate transport in via proton symport Efavirenz Glucuronide, periplasmatic, no gene assigned.
- Efavirenz [cytosol] -> Efavirenz [periplasm]. beta-glucuronidase reaction product export Efavirenz, periplasmatic, no gene assigned.
- Efavirenz [extracellular space] <-> Efavirenz [periplasm]. Efavirenz diffusion extracellular to periplasm, no gene assigned.
- Eltrombopag Glucuronide (M2) [extracellular space] <-> Eltrombopag Glucuronide (M2) [periplasm]. Eltrombopag Glucuronide (M2) diffusion extracellular to periplasm, no gene assigned.
- Eltrombopag Glucuronide (M2) [periplasm] + H+ [periplasm] -> Eltrombopag Glucuronide (M2) [cytosol] + H+ [cytosol]. Glucuronate transport in via proton symport Eltrombopag Glucuronide (M2), periplasmatic, no gene assigned.
- Eltrombopag M3 (Glucuronide Conjugate) [extracellular space] <-> Eltrombopag M3 (Glucuronide Conjugate) [periplasm]. Eltrombopag M3 (Glucuronide Conjugate) diffusion extracellular to periplasm, no gene assigned.
- Eltrombopag M3 (Glucuronide Conjugate) [periplasm] + H+ [periplasm] -> Eltrombopag M3 (Glucuronide Conjugate) [cytosol] + H+ [cytosol]. Glucuronate transport in via proton symport Eltrombopag M3 (Glucuronide Conjugate), periplasmatic, no gene assigned.
- Eltrombopag M4 (Glucuronide Conjugate) [extracellular space] <-> Eltrombopag M4 (Glucuronide Conjugate) [periplasm]. Eltrombopag M4 (Glucuronide Conjugate) diffusion extracellular to periplasm, no gene assigned.
- Eltrombopag M4 (Glucuronide Conjugate) [periplasm] + H+ [periplasm] -> Eltrombopag M4 (Glucuronide Conjugate) [cytosol] + H+ [cytosol]. Glucuronate transport in via proton symport Eltrombopag M4 (Glucuronide Conjugate), periplasmatic, no gene assigned.
- Eltrombopag [cytosol] -> Eltrombopag [periplasm]. beta-glucuronidase reaction product export Eltrombopag, periplasmatic, no gene assigned.
- Eltrombopag [extracellular space] <-> Eltrombopag [periplasm]. Eltrombopag diffusion extracellular to periplasm, no gene assigned.
- 17beta-estradiol 3-glucosiduronic acid [extracellular space] <-> 17beta-estradiol 3-glucosiduronic acid [periplasm]. 17beta-estradiol 3-glucosiduronic acid diffusion extracellular to periplasm, no gene assigned.
- 17beta-estradiol 3-glucosiduronic acid [periplasm] + H+ [periplasm] -> 17beta-estradiol 3-glucosiduronic acid [cytosol] + H+ [cytosol]. Glucuronate transport in via proton symport estradiol-17-glucuronide, periplasmatic, no gene assigned.
- Estradiol c [cytosol] -> Estradiol c [periplasm]. beta-glucuronidase reaction product export estradiol, periplasmatic, no gene assigned.
- Estradiol c [extracellular space] <-> Estradiol c [periplasm]. estradiol diffusion extracellular to periplasm, no gene assigned.
- 16-Glucuronide-estriol [extracellular space] <-> 16-Glucuronide-estriol [periplasm]. 16-Glucuronide-estriol diffusion extracellular to periplasm, no gene assigned.
- 16-Glucuronide-estriol [periplasm] + H+ [periplasm] -> 16-Glucuronide-estriol [cytosol] + H+ [cytosol]. Glucuronate transport in via proton symport estriol-16-glucuronide, periplasmatic, no gene assigned.
- Estriol c [cytosol] -> Estriol c [periplasm]. beta-glucuronidase reaction product export estriol, periplasmatic, no gene assigned.
- Estriol c [extracellular space] <-> Estriol c [periplasm]. estriol diffusion extracellular to periplasm, no gene assigned.
- estrone 3-glucosiduronic acid [extracellular space] <-> estrone 3-glucosiduronic acid [periplasm]. estrone 3-glucosiduronic acid diffusion extracellular to periplasm, no gene assigned.
- estrone 3-glucosiduronic acid [periplasm] + H+ [periplasm] -> estrone 3-glucosiduronic acid [cytosol] + H+ [cytosol]. Glucuronate transport in via proton symport Estrone-3-glucuronide, periplasmatic, no gene assigned.
- Estrone cytosol [extracellular space] <-> Estrone cytosol [periplasm]. estrone diffusion extracellular to periplasm, no gene assigned.
- Estrone cytosol [cytosol] -> Estrone cytosol [periplasm]. beta-glucuronidase reaction product export estrone, periplasmatic, no gene assigned.
- Ethanolamine [extracellular space] <-> Ethanolamine [periplasm]. etha[c] diffusion extracellular to periplasm, no gene assigned.
- Ethanolamine [periplasm] + H+ [periplasm] -> Ethanolamine [cytosol] + H+ [cytosol]. Ethanolamine transport in via proton symport, periplasmatic, no gene assigned.
- ethanesulfonate [extracellular space] <-> ethanesulfonate [periplasm]. ethanesulfonate diffusion extracellular to periplasm, no gene assigned.
- ATP [cytosol] + ethanesulfonate [periplasm] + H2O [cytosol] -> ADP [cytosol] + ethanesulfonate [cytosol] + H+ [cytosol] + phosphate [cytosol]. ethanesulfonate transport via ABC system, periplasmatic, no gene assigned.
- Ethanol [extracellular space] <-> Ethanol [periplasm]. ethanol diffusion extracellular to periplasm, no gene assigned.
- Ethanol [periplasm] + H+ [periplasm] <-> Ethanol [cytosol] + H+ [cytosol]. ethanol reversible transport via proton symport, periplasmatic, no gene assigned.
- Ezetimibe Glucuronide [extracellular space] <-> Ezetimibe Glucuronide [periplasm]. Ezetimibe Glucuronide diffusion extracellular to periplasm, no gene assigned.
- Ezetimibe Glucuronide [periplasm] + H+ [periplasm] -> Ezetimibe Glucuronide [cytosol] + H+ [cytosol]. Glucuronate transport in via proton symport Ezetimibe Glucuronide, periplasmatic, no gene assigned.
- Ezetimibe [cytosol] -> Ezetimibe [periplasm]. beta-glucuronidase reaction product export Ezetimibe, periplasmatic, no gene assigned.
- Ezetimibe [extracellular space] <-> Ezetimibe [periplasm]. Ezetimibe diffusion extracellular to periplasm, no gene assigned.
- formaldehyde [extracellular space] <-> formaldehyde [periplasm]. formaldehyde diffusion extracellular to periplasm, no gene assigned.
- formaldehyde [periplasm] <-> formaldehyde [cytosol]. Free Diffusion, periplasmatic, no gene assigned.
- 5-Fluorocytosine [extracellular space] <-> 5-Fluorocytosine [periplasm]. 5-Fluorocytosine diffusion extracellular to periplasm, no gene assigned.
- 5-Fluorocytosine [periplasm] <-> 5-Fluorocytosine [cytosol]. 5-fluorocytosine transport via Faciliated Diffusion, periplasmatic, no gene assigned.
- Fe2+ [extracellular space] <-> Fe2+ [periplasm]. Fe2+ diffusion extracellular to periplasm, no gene assigned.
- ATP [cytosol] + Fe2+ [periplasm] + H2O [cytosol] -> ADP [cytosol] + Fe2+ [cytosol] + H+ [cytosol] + phosphate [cytosol]. iron (II) transport via ABC system, periplasmatic, no gene assigned.
- Fe3+ [extracellular space] <-> Fe3+ [periplasm]. Fe3+ diffusion extracellular to periplasm, no gene assigned.
- ATP [cytosol] + Fe3+ [periplasm] + H2O [cytosol] -> ADP [cytosol] + Fe3+ [cytosol] + H+ [cytosol] + phosphate [cytosol]. iron (III) transport via ABC system, periplasmatic (EC 3.6.3.30), no gene assigned.
- Fe3+ [periplasm] -> Fe3+ [cytosol]. iron III transport, periplasmatic, no gene assigned.
- Ferrichrome [extracellular space] <-> Ferrichrome [periplasm]. Ferrichrome diffusion extracellular to periplasm, no gene assigned.
- ATP [cytosol] + Ferrichrome [periplasm] + H2O [cytosol] -> ADP [cytosol] + Ferrichrome [cytosol] + H+ [cytosol] + phosphate [cytosol]. Ferrichrome transport via ABC module, periplasmatic (EC 3.6.3.34), no gene assigned.
- Folate [cytosol] -> Folate [periplasm]. Folate secretion, periplasmatic, no gene assigned.
- Folate [extracellular space] <-> Folate [periplasm]. Folate diffusion extracellular to periplasm, no gene assigned.
- Formate [extracellular space] <-> Formate [periplasm]. Formate diffusion extracellular to periplasm, no gene assigned.
- Formate [periplasm] + H+ [periplasm] <-> Formate [cytosol] + H+ [cytosol]. formate transport in via proton symport, periplasmatic, no gene assigned.
- D-Fructuronate [extracellular space] <-> D-Fructuronate [periplasm]. D-Fructuronate diffusion extracellular to periplasm, no gene assigned.
- D-Fructuronate [periplasm] + H+ [periplasm] <-> D-Fructuronate [cytosol] + H+ [cytosol]. D-fructuronate transport via proton symport, reversible, periplasmatic, no gene assigned.
- D-Fructose [extracellular space] <-> D-Fructose [periplasm]. D-Fructose diffusion extracellular to periplasm, no gene assigned.
- D-Fructose [periplasm] + Phosphoenolpyruvate [cytosol] -> D-Fructose 1-phosphate [cytosol] + Pyruvate [cytosol]. D-fructose transport via PEP:Pyr PTS, periplasmatic, no gene assigned.
- L-Fucose 1-phosphate [extracellular space] <-> L-Fucose 1-phosphate [periplasm]. L-Fucose 1-phosphate diffusion extracellular to periplasm, no gene assigned.
- L-Fucose 1-phosphate [periplasm] + 2 phosphate [cytosol] <-> L-Fucose 1-phosphate [cytosol] + 2 phosphate [periplasm]. Fucose 1-phosphate transport via phosphate antiport, periplasmatic, no gene assigned.
- Fumarate [extracellular space] <-> Fumarate [periplasm]. Fumarate diffusion extracellular to periplasm, no gene assigned.
- Fumarate [periplasm] + 2 H+ [periplasm] -> Fumarate [cytosol] + 2 H+ [cytosol]. Fumarate transport via proton symport (2 H), periplasmatic, no gene assigned.
- Fumarate [cytosol] <-> Fumarate [periplasm]. Fumarate transport via diffusion, periplasmatic, no gene assigned.
- Fumarate [periplasm] + H+ [periplasm] -> Fumarate [cytosol] + H+ [cytosol]. fumarate irreversible transport via symport, periplasmatic, no gene assigned.
- fluvstatin-glucuronide [extracellular space] <-> fluvstatin-glucuronide [periplasm]. fluvstatin-glucuronide diffusion extracellular to periplasm, no gene assigned.
- fluvstatin-glucuronide [periplasm] + H+ [periplasm] -> fluvstatin-glucuronide [cytosol] + H+ [cytosol]. Glucuronate transport in via proton symport fluvstatin-glucuronide, periplasmatic, no gene assigned.
- des-isopropyl-dihydro-fluvastatin-tetranor-glucuronide [extracellular space] <-> des-isopropyl-dihydro-fluvastatin-tetranor-glucuronide [periplasm]. des-isopropyl-dihydro-fluvastatin-tetranor-glucuronide diffusion extracellular to periplasm, no gene assigned.
- des-isopropyl-dihydro-fluvastatin-tetranor-glucuronide [periplasm] + H+ [periplasm] -> des-isopropyl-dihydro-fluvastatin-tetranor-glucuronide [cytosol] + H+ [cytosol]. Glucuronate transport in via proton symport des-isopropyl-dihydro-fluvastatin-tetranor-glucuronide, periplasmatic, no gene assigned.
- des-isopropyl-dihydro-fluvastatin-tetranor [cytosol] -> des-isopropyl-dihydro-fluvastatin-tetranor [periplasm]. beta-glucuronidase reaction product export des-isopropyl-dihydro-fluvastatin-tetranor, periplasmatic, no gene assigned.
- des-isopropyl-dihydro-fluvastatin-tetranor [extracellular space] <-> des-isopropyl-dihydro-fluvastatin-tetranor [periplasm]. des-isopropyl-dihydro-fluvastatin-tetranor diffusion extracellular to periplasm, no gene assigned.
- fluvastatin [cytosol] -> fluvastatin [periplasm]. beta-glucuronidase reaction product export fluvastatin, periplasmatic, no gene assigned.
- fluvastatin [extracellular space] <-> fluvastatin [periplasm]. fluvastatin diffusion extracellular to periplasm, no gene assigned.
- D-Glucose 6-phosphate [extracellular space] <-> D-Glucose 6-phosphate [periplasm]. D-Glucose 6-phosphate diffusion extracellular to periplasm, no gene assigned.
- D-Glucose 6-phosphate [periplasm] + 2 phosphate [cytosol] -> D-Glucose 6-phosphate [cytosol] + 2 phosphate [periplasm]. Glucose-6-phosphate transport via phosphate antiport, periplasmatic, no gene assigned.
- D-Galactonate [extracellular space] <-> D-Galactonate [periplasm]. D-Galactonate diffusion extracellular to periplasm, no gene assigned.
- D-Galactonate [periplasm] + H+ [periplasm] <-> D-Galactonate [cytosol] + H+ [cytosol]. D-galactonate transport via proton symport, reversible, periplasmatic, no gene assigned.
- D-Galactarate [extracellular space] <-> D-Galactarate [periplasm]. D-Galactarate diffusion extracellular to periplasm, no gene assigned.
- D-Galactarate [periplasm] + H+ [periplasm] <-> D-Galactarate [cytosol] + H+ [cytosol]. galactarate transport in via proton symport, periplasmatic, no gene assigned.
- galactitol [extracellular space] <-> galactitol [periplasm]. galactitol diffusion extracellular to periplasm, no gene assigned.
- galactitol [periplasm] + Phosphoenolpyruvate [cytosol] -> Galactitol 1-phosphate [cytosol] + Pyruvate [cytosol]. Galactitol transport via PEP:Pyr PTS, periplasmatic, no gene assigned.
- D-Galacturonate [cytosol] + H+ [cytosol] <-> D-Galacturonate [periplasm] + H+ [periplasm]. galacturonate transport in via proton symport, periplasmatic, no gene assigned.
- D-Galacturonate [extracellular space] <-> D-Galacturonate [periplasm]. D-Galacturonate diffusion extracellular to periplasm, no gene assigned.
- D-Galactose [extracellular space] <-> D-Galactose [periplasm]. D-Galactose diffusion extracellular to periplasm, no gene assigned.
- ATP [cytosol] + D-Galactose [periplasm] + H2O [cytosol] -> ADP [cytosol] + D-Galactose [cytosol] + H+ [cytosol] + phosphate [cytosol]. D-galactose transport via ABC system, periplasmatic (EC 3.6.3.17), no gene assigned.
- D-Galactose [periplasm] <-> D-Galactose [cytosol]. Galactose Transport (Uniport), periplasmatic, no gene assigned.
- D-Galactose [periplasm] + 2 H+ [periplasm] -> D-Galactose [cytosol] + 2 H+ [cytosol]. D-Galactose Transport via Proton Symport, periplasmatic, no gene assigned.
- D-Glucosamine [extracellular space] <-> D-Glucosamine [periplasm]. D-Glucosamine diffusion extracellular to periplasm, no gene assigned.
- D-Glucosamine [periplasm] + Phosphoenolpyruvate [cytosol] -> D-Glucosamine 6-phosphate [cytosol] + Pyruvate [cytosol]. D-glucosamine transport via PEP:Pyr PTS, periplasmatic, no gene assigned.
- gamma-butyrobetaine [cytosol] -> gamma-butyrobetaine [periplasm]. gamma-butyrobetaine transport, periplasmatic, no gene assigned.
- glucuronide-conjugate of 3-methoxy-acetaminophen [extracellular space] <-> glucuronide-conjugate of 3-methoxy-acetaminophen [periplasm]. glucuronide-conjugate of 3-methoxy-acetaminophen diffusion extracellular to periplasm, no gene assigned.
- glucuronide-conjugate of 3-methoxy-acetaminophen [periplasm] + H+ [periplasm] -> glucuronide-conjugate of 3-methoxy-acetaminophen [cytosol] + H+ [cytosol]. Glucuronate transport in via proton symport glucuronide-conjugate of 3-methoxy-acetaminophen, periplasmatic, no gene assigned.
- D-gluconate [extracellular space] <-> D-gluconate [periplasm]. D-gluconate diffusion extracellular to periplasm, no gene assigned.
- D-gluconate [periplasm] + H+ [periplasm] <-> D-gluconate [cytosol] + H+ [cytosol]. D-gluconate transport via proton symport, reversible, periplasmatic, no gene assigned.
- D-glucarate(2-) [extracellular space] <-> D-glucarate(2-) [periplasm]. D-glucarate(2-) diffusion extracellular to periplasm, no gene assigned.
- D-glucarate(2-) [periplasm] + H+ [periplasm] <-> D-glucarate(2-) [cytosol] + H+ [cytosol]. glucarate transport in via proton symport, periplasmatic, no gene assigned.
- D-glucuronate [extracellular space] <-> D-glucuronate [periplasm]. D-glucuronate diffusion extracellular to periplasm, no gene assigned.
- D-glucuronate [periplasm] + H+ [periplasm] <-> D-glucuronate [cytosol] + H+ [cytosol]. glucuronate transport in via proton symport, periplasmatic, no gene assigned.
- D-glucose [extracellular space] <-> D-glucose [periplasm]. D-glucose diffusion extracellular to periplasm, no gene assigned.
- ATP [cytosol] + D-glucose [periplasm] + H2O [cytosol] -> ADP [cytosol] + D-glucose [cytosol] + H+ [cytosol] + phosphate [cytosol]. D-glucose transport via ABC system, periplasmatic (EC 3.6.3.17), no gene assigned.
- D-glucose [periplasm] + Phosphoenolpyruvate [cytosol] -> D-Glucose 6-phosphate [cytosol] + Pyruvate [cytosol]. D-glucose transport via PEP:Pyr PTS, periplasmatic, no gene assigned.
- D-glucose [periplasm] + H+ [periplasm] -> D-glucose [cytosol] + H+ [cytosol]. D-glucose transport in via proton symport, periplasmatic, no gene assigned.
- L-glutamine [extracellular space] <-> L-glutamine [periplasm]. L-glutamine diffusion extracellular to periplasm, no gene assigned.
- ATP [cytosol] + L-glutamine [periplasm] + H2O [cytosol] -> ADP [cytosol] + L-glutamine [cytosol] + H+ [cytosol] + phosphate [cytosol]. L-glutamine transport via ABC system, periplasmatic (EC 3.6.3.21), no gene assigned.
- L-glutamine [periplasm] + H+ [periplasm] <-> L-glutamine [cytosol] + H+ [cytosol]. L-glutamine reversible transport via proton symport, periplasmatic, no gene assigned.
- Galantamine Glucuronide [extracellular space] <-> Galantamine Glucuronide [periplasm]. Galantamine Glucuronide diffusion extracellular to periplasm, no gene assigned.
- Galantamine Glucuronide [periplasm] + H+ [periplasm] -> Galantamine Glucuronide [cytosol] + H+ [cytosol]. Glucuronate transport in via proton symport Galantamine Glucuronide, periplasmatic, no gene assigned.
- Galantamine [cytosol] -> Galantamine [periplasm]. beta-glucuronidase reaction product export Galantamine, periplasmatic, no gene assigned.
- Galantamine [extracellular space] <-> Galantamine [periplasm]. Galantamine diffusion extracellular to periplasm, no gene assigned.
- L-glutamate [extracellular space] <-> L-glutamate [periplasm]. L-glutamate diffusion extracellular to periplasm, no gene assigned.
- ATP [cytosol] + L-glutamate [periplasm] + H2O [cytosol] -> ADP [cytosol] + L-glutamate [cytosol] + H+ [cytosol] + phosphate [cytosol]. L-glutamate transport via ABC system, periplasmatic (EC 3.6.3.21), no gene assigned.
- L-glutamate [periplasm] + H+ [periplasm] -> L-glutamate [cytosol] + H+ [cytosol]. L-glutamate transport in via proton symport, periplasmatic, no gene assigned.
- L-glutamate [periplasm] + Sodium [periplasm] -> L-glutamate [cytosol] + Sodium [cytosol]. Major Facilitator (Mfs) Tcdb:2.A.18.6.3, periplasmatic, no gene assigned.
- Glycyl-L-asparagine [extracellular space] <-> Glycyl-L-asparagine [periplasm]. Glycyl-L-asparagine diffusion extracellular to periplasm, no gene assigned.

Subsystem: Transport, periplasmatic